One subsystem of SRR9275434.asm1 (Gibbons-Lab/2021_microbiome_course_data), a genome-scale metabolic model of an organism or community that the file does not name: 20 reactions and 25 genes.
The model file names no subsystems; reactions are grouped by the subsystem or pathway that their identifiers have in BiGG, VMH, KEGG or MetaCyc, so a group may be only a fragment of its pathway.

- Acetate + ATP ⇌ Acetyl-adenylate + Diphosphate in the cytosol. AADb, encoded by k141_129_13 or k141_54_42.
- Acetyl-adenylate + CoA ⇌ Acetyl-CoA + AMP in the cytosol. AADa, encoded by k141_129_13 or k141_54_42.
- Acetaldehyde + CoA + NAD+ ⇌ Acetyl-CoA + H+ + NADH in the cytosol. Acetaldehyde dehydrogenase (acetylating) (EC 1.2.1.10), encoded by k141_54_29.
- Acetyl-CoA + Phosphate ⇌ Acetyl phosphate + CoA in the cytosol. Phosphotransacetylase (EC 2.3.1.8), encoded by k141_54_110 or k141_90_173.
- Acetate + ATP ⇌ Acetyl phosphate + ADP in the cytosol. Acetate kinase (EC 2.7.2.1, 2.7.2.15), encoded by k141_17_180 or k141_54_109.
- Acetate + Succinyl-CoA ⇌ Acetyl-CoA + Succinate in the cytosol. Succinyl-CoA:acetate CoA transferase (EC 2.8.3.18), encoded by k141_11_57.
- Hydroxy ethyl Thiamin diphosphate + Lipoamide ⇌ S-Acetyldihydrolipoamide + Thiamine diphosphate in the cytosol. 2-alpha-Hydroxyethylthiamine diphosphate lipoamide, encoded by k141_78_63.
- Acetate + ATP + CoA → Acetyl-CoA + AMP + Diphosphate in the cytosol. Acetyl-CoA synthetase (EC 6.2.1.1), encoded by k141_129_13 or k141_54_42.
- Acetol cytosol + H+ + NADPH → (S)-Propane-1,2-diol + NADP+ in the cytosol. Aldose reductase (acetol), encoded by k141_12_146.
- Reduced glutathione + D-Lactaldehyde + NAD+ ⇌ H+ + (R)-S-Lactoylglutathione + NADH in the cytosol. D-Lactaldehyde NAD+ oxidoreductase (glutathione-formylating), no gene assigned.
- L-Lactate ⇌ D-Lactate in the cytosol. Lactate racemase (EC 5.1.2.1), no gene assigned.
- D-Lactate + NAD+ ⇌ H+ + NADH + Pyruvate in the cytosol. D-lactate dehydrogenase (EC 1.1.1.28), encoded by k141_15_345 or k141_38_35.
- CoA + Pyruvate → Acetyl-CoA + Formate in the cytosol. Pyruvate formate lyase (EC 2.3.1.54), encoded by k141_33_96 or k141_33_97 or k141_42_10 or (k141_33_96 and k141_33_97).
- CoA + Flavodoxin (oxidized) - obsolete + H+ + Pyruvate → Acetyl-CoA + CO2 + Flavodoxin (reduced) - obsolete in the cytosol. Pyruvate flavodoxin oxidoreductase (EC 1.2.7.-, 1.2.7.1), encoded by (k141_19_88 and k141_77_83) or (k141_77_83 and k141_78_62).
- H+ + O2 + Phosphate + Pyruvate → Acetyl phosphate + CO2 + Hydrogen peroxide in the cytosol. Pyruvate oxidase, encoded by k141_105_43.
- ATP [cytosol] + H2O [cytosol] + Sodium [cytosol] → ADP [cytosol] + H+ [cytosol] + Sodium [extracellular space] + Phosphate [cytosol]. Sodium transport out via ABC system (EC 3.6.3.15, 3.6.3.7), encoded by k141_31_88 or (k141_19_172 and k141_19_173).
- H+ + Oxaloacetate → CO2 + Pyruvate in the cytosol. Oxaloacetate decarboxylase (EC 1.1.1.38, 1.1.1.40, 4.1.1.3), encoded by k141_52_32 or k141_90_173.
- H+ [cytosol] + 2 Sodium [cytosol] + Oxaloacetate [cytosol] → CO2 [cytosol] + 2 Sodium [periplasm] + Pyruvate [cytosol]. Oxaloacetate decarboxylase sodium pump, encoded by k141_36_116 and k141_52_32.
- Acetaldehyde + H+ + NADH ⇌ Ethanol + NAD+ in the cytosol. Alcohol dehydrogenase  reverse rxn  acetaldehyde   ethanol (EC 1.1.1.1, 1.1.1.71), encoded by k141_54_29 or k141_55_4.
- Ethanol + NAD+ ⇌ Acetaldehyde + H+ + NADH in the cytosol. Alcohol dehydrogenase (ethanol) (EC 1.1.1.1, 1.1.1.71), encoded by k141_54_29 or k141_55_4.

Genes: k141_129_13, k141_54_42, k141_54_29, k141_17_180, k141_54_109, k141_78_63, k141_55_4, k141_12_146, k141_15_345, k141_38_35, k141_31_88, k141_19_172, k141_19_173, k141_52_32, k141_90_173, k141_36_116, k141_33_96, k141_33_97, k141_42_10, k141_19_88, k141_77_83, k141_78_62, k141_54_110, k141_105_43, k141_11_57

Subsystem: Pyruvate metabolism